Cardiolipin Biosynthesis CL(i-16:0/i-16:0/i-17:0/i-22:0) (PW467606)

Organism: Homo sapiens
Category: Metabolic

Reactions among these elements:
1. Dihydroxyacetone phosphate + NADH => Glycerol 3-phosphate + NAD; catalysed by Glycerol-3-phosphate dehydrogenase [NAD(+)], cytoplasmic (GPD1)

Proteins:
Glycerol-3-phosphate dehydrogenase [NAD(+)], cytoplasmic (GPD1, P21695); 1-Acyl-sn-glycerol-3-phosphate acyltransferase epsilon (AGPAT5, Q9NUQ2); Phosphatidate cytidylyltransferase 2 (CDS2, O95674); CDP-diacylglycerol--glycerol-3-phosphate 3-phosphatidyltransferase, mitochondrial (PGS1, Q32NB8); Phosphatidylglycerophosphatase and protein-tyrosine phosphatase 1 (PTPMT1, Q8WUK0); Cardiolipin synthase (CRLS1, Q9UJA2); Glycerol-3-phosphate acyltransferase

Genes in the diagram:
GPAM

Metabolites:
CDP-DG(i-16:0/i-16:0); CDP-DG(i-17:0/i-22:0); Coenzyme A; Cytidine monophosphate; Cytidine triphosphate; Dihydroxyacetone phosphate; Glycerol 3-phosphate; Hydrogen Ion; Isohexadecanoyl-CoA; NAD; NADH; PG(16:0/16:0); Phosphate; Pyrophosphate; Water

Summary:
Cardiolipin (CL) is an important component of the inner mitochondrial membrane where it constitutes about 20% of the total lipid composition. It is essential for the optimal function of numerous enzymes that are involved in mitochondrial energy metabolism (Wikipedia). Cardiolipin biosynthesis occurs mainly in the mitochondria, but there also exists an alternative synthesis route for CDP-diacylglycerol that takes place in the endoplasmic reticulum. This second route may supplement this pathway. All membrane-localized enzymes are coloured dark green in the image. First, dihydroxyacetone phosphate (or glycerone phosphate) from glycolysis is used by the cytosolic enzyme glycerol-3-phosphate dehydrogenase [NAD(+)] to synthesize sn-glycerol 3-phosphate. Second, the mitochondrial outer membrane enzyme glycerol-3-phosphate acyltransferase esterifies an acyl-group to the sn-1 position of sn-glycerol 3-phosphate to form 1-acyl-sn-glycerol 3-phosphate (lysophosphatidic acid or LPA). Third, the enzyme 1-acyl-sn-glycerol-3-phosphate acyltransferase converts LPA into phosphatidic acid (PA or 1,2-diacyl-sn-glycerol 3-phosphate) by esterifying an acyl-group to the sn-2 position of the glycerol backbone. PA is then transferred to the inner mitochondrial membrane to continue cardiolipin synthesis. Fourth, magnesium-dependent phosphatidate cytidylyltransferase catalyzes the conversion of PA into CDP-diacylglycerol. Fifth, CDP-diacylglycerol--glycerol-3-phosphate 3-phosphatidyltransferase synthesizes phosphatidylglycerophosphate (PGP). Sixth, phosphatidylglycerophosphatase and protein-tyrosine phosphatase dephosphorylates PGP to form phosphatidylglycerol (PG). Last, cardiolipin synthase catalyzes the synthesis of cardiolipin by transferring a phosphatidyl group from a second CDP-diacylglycerol to PG. It requires a divalent metal cation cofactor.

References:
PMID 16678169, PMID 21173190, PMID 22409430, PMID 16460752